Alanine, aspartate and glutamate metabolism - Plasmodium falciparum Dd2
KEGG pathway pfd00250
Organism: Plasmodium falciparum Dd2 (Eukaryotes > Protists > Alveolates > Apicomplexans)
Derived from the reference map by orthology, which does not show that the pathway is active here.
Class: Metabolism > Amino acid metabolism

Reactions:
* L-Glutamate <=> Ammonia + 2-Oxoglutarate. L-Glutamate + NAD+ + H2O <=> 2-Oxoglutarate + Ammonia + NADH + H+ (R00243, EC 1.4.1.2). Catalysed by glutamate dehydrogenase: PFDG_00961.
* L-Glutamine + 2-Oxoglutarate => L-Glutamate. 2 L-Glutamate + NAD+ <=> L-Glutamine + 2-Oxoglutarate + NADH + H+ (R00093, EC 1.4.1.14). Catalysed by glutamate synthase (NADH): PFDG_02810.
* L-Glutamate <=> Ammonia + 2-Oxoglutarate. L-Glutamate + NADP+ + H2O <=> 2-Oxoglutarate + Ammonia + NADPH + H+ (R00248, EC 1.4.1.4). Catalysed by glutamate dehydrogenase (NADP+): PFDG_00557, PFDG_00941.
* L-Glutamine => Ammonia + L-Glutamate. L-Glutamine + H2O <=> L-Glutamate + Ammonia (R00256, EC 6.3.5.5). Catalysed by carbamoyl-phosphate synthase: PFDG_00387.
* L-Glutamine => Carbamoyl phosphate. 2 ATP + L-Glutamine + HCO3- + H2O <=> 2 ADP + Orthophosphate + L-Glutamate + Carbamoyl phosphate (R00575, EC 6.3.5.5). Catalysed by carbamoyl-phosphate synthase: PFDG_00387.
* L-Glutamine => D-Glucosamine 6-phosphate. L-Glutamine + D-Fructose 6-phosphate <=> L-Glutamate + D-Glucosamine 6-phosphate (R00768, EC 2.6.1.16). Catalysed by glutamine---fructose-6-phosphate transaminase (isomerizing): PFDG_00688.
* L-Aspartate <=> Oxaloacetate. L-Aspartate + 2-Oxoglutarate <=> Oxaloacetate + L-Glutamate (R00355, EC 2.6.1.1). Catalysed by aspartate aminotransferase, mitochondrial: PFDG_01318.
* N6-(1,2-Dicarboxyethyl)-AMP => Fumarate. N6-(1,2-Dicarboxyethyl)-AMP <=> Fumarate + AMP (R01083, EC 4.3.2.2). Catalysed by adenylosuccinate lyase: PFDG_00054.
